Pyruvate metabolism in an organism or community that the file does not name
Subsystem of SRR9220806.asm1 (Gibbons-Lab/2021_microbiome_course_data), a genome-scale metabolic model of an organism or community that the file does not name. It holds 12 reactions and 13 genes.
The model file names no subsystems; reactions are grouped by the subsystem or pathway that their identifiers have in BiGG, VMH, KEGG or MetaCyc, so a group may be only a fragment of its pathway.

- Acetate + ATP ⇌ Acetyl phosphate + ADP in the cytosol. Acetate kinase (EC 2.7.2.1, 2.7.2.15), encoded by k141_18_338 or k141_18_535.
- Acetyl-CoA + Phosphate ⇌ Acetyl phosphate + Coenzyme A in the cytosol. Phosphotransacetylase (EC 2.3.1.8), encoded by k141_18_339.
- L-Lactaldehyde + Nicotinamide adenine dinucleotide ⇌ H+ + Methylglyoxal + Nicotinamide adenine dinucleotide - reduced in the cytosol. Alcohol dehydrogenase (L-lactaldehyde) (EC 1.1.1.21, 1.1.1.6, 1.1.1.78), encoded by k141_18_210.
- Acetol cytosol + H+ + Nicotinamide adenine dinucleotide phosphate - reduced → (S)-Propane-1,2-diol + Nicotinamide adenine dinucleotide phosphate in the cytosol. Aldose reductase (acetol), encoded by k141_12_123 or k141_13_15.
- L-Lactate ⇌ D-Lactate in the cytosol. Lactate racemase (EC 5.1.2.1), encoded by k141_16_96.
- D-Lactate + Nicotinamide adenine dinucleotide ⇌ H+ + Nicotinamide adenine dinucleotide - reduced + Pyruvate in the cytosol. D-lactate dehydrogenase (EC 1.1.1.28), encoded by k141_13_3.
- Coenzyme A + Pyruvate → Acetyl-CoA + Formate in the cytosol. Pyruvate formate lyase (EC 2.3.1.54), encoded by k141_18_14 or (k141_18_14 and k141_18_15).
- Acetaldehyde + Coenzyme A + Nicotinamide adenine dinucleotide ⇌ Acetyl-CoA + H+ + Nicotinamide adenine dinucleotide - reduced in the cytosol. Acetaldehyde dehydrogenase (acetylating) (EC 1.2.1.10), encoded by k141_13_15 or k141_18_545.
- Coenzyme A + Flavodoxin (oxidized) - obsolete + H+ + Pyruvate → Acetyl-CoA + CO2 + Flavodoxin (reduced) - obsolete in the cytosol. Pyruvate flavodoxin oxidoreductase (EC 1.2.7.-, 1.2.7.1), no gene assigned.
- ATP [cytosol] + H2O [cytosol] + Sodium [cytosol] → ADP [cytosol] + H+ [cytosol] + Sodium [extracellular space] + Phosphate [cytosol]. Sodium transport out via ABC system (EC 3.6.3.15, 3.6.3.7), encoded by k141_16_25.
- Acetaldehyde + H+ + Nicotinamide adenine dinucleotide - reduced ⇌ Ethanol + Nicotinamide adenine dinucleotide in the cytosol. Alcohol dehydrogenase  reverse rxn  acetaldehyde   ethanol (EC 1.1.1.1, 1.1.1.71), encoded by k141_13_106 or k141_18_210.
- Ethanol + Nicotinamide adenine dinucleotide ⇌ Acetaldehyde + H+ + Nicotinamide adenine dinucleotide - reduced in the cytosol. Alcohol dehydrogenase (ethanol) (EC 1.1.1.1, 1.1.1.71), encoded by k141_13_106 or k141_13_15 or k141_18_210 or k141_18_545.